Pathway: Metabolic pathways - Scytonema sp. HK-05 (part 1 of 7)
KEGG pathway scyt01100
Organism: Scytonema sp. HK-05 (Prokaryotes > Bacteria > Cyanobacteriota > Scytonema)
Derived from the reference map by orthology, which does not show that the pathway is active here.
Class: Pathway map

Fatty acid biosynthesis, elongation (module M00083, complete in this genome):
1) Acetyl-[acyl-carrier protein] + Malonyl-[acyl-carrier protein] <=> Acetoacetyl-[acp]. Acetyl-[acyl-carrier protein] + Malonyl-[acyl-carrier protein] <=> Acetoacetyl-[acp] + CO2 + Acyl-carrier protein (R04355, EC 2.3.1.179). Catalysed by 3-oxoacyl-[acyl-carrier-protein] synthase II: SAMD_26410, SAMD_68330.
2) Acetoacetyl-[acp] <=> (3R)-3-Hydroxybutanoyl-[acyl-carrier protein]. (3R)-3-Hydroxybutanoyl-[acyl-carrier protein] + NADP+ <=> Acetoacetyl-[acp] + NADPH + H+ (R04533, EC 1.1.1.100). Catalysed by 3-oxoacyl-[acyl-carrier protein] reductase: SAMD_18950, SAMD_18980, SAMD_19190, SAMD_34400, SAMD_65710, fabG_2 (SAMD_67940), SAMD_70030, SAMD_71760, SAMD_80810, SAMD_80880.
3) (3R)-3-Hydroxybutanoyl-[acyl-carrier protein] <=> But-2-enoyl-[acyl-carrier protein]. (3R)-3-Hydroxybutanoyl-[acyl-carrier protein] <=> But-2-enoyl-[acyl-carrier protein] + H2O (R04428, EC 4.2.1.59). Catalysed by 3-hydroxyacyl-[acyl-carrier-protein] dehydratase: SAMD_37430.
4) But-2-enoyl-[acyl-carrier protein] <=> Butyryl-[acp]. Butyryl-[acp] + NAD+ <=> But-2-enoyl-[acyl-carrier protein] + NADH + H+ (R04429, EC 1.3.1.9). Catalysed by enoyl-[acyl-carrier protein] reductase I: SAMD_42880. Alternatively: Butyryl-[acp] + NADP+ <=> But-2-enoyl-[acyl-carrier protein] + NADPH + H+ (R04430, EC 1.3.1.10). Catalysed by enoyl-[acyl-carrier protein] reductase I: SAMD_42880.
5) Butyryl-[acp] + Malonyl-[acyl-carrier protein] <=> 3-Oxohexanoyl-[acp]. Butyryl-[acp] + Malonyl-[acyl-carrier protein] <=> 3-Oxohexanoyl-[acp] + CO2 + Acyl-carrier protein (R04952, EC 2.3.1.179). Catalysed by 3-oxoacyl-[acyl-carrier-protein] synthase II: SAMD_26410, SAMD_68330.
6) 3-Oxohexanoyl-[acp] <=> (3R)-3-Hydroxyhexanoyl-[acyl-carrier protein]. (3R)-3-Hydroxyhexanoyl-[acyl-carrier protein] + NADP+ <=> 3-Oxohexanoyl-[acp] + NADPH + H+ (R04953, EC 1.1.1.100). Catalysed by 3-oxoacyl-[acyl-carrier protein] reductase: SAMD_18950, SAMD_18980, SAMD_19190, SAMD_34400, SAMD_65710, fabG_2, SAMD_70030, SAMD_71760, SAMD_80810, SAMD_80880.
7) (3R)-3-Hydroxyhexanoyl-[acyl-carrier protein] <=> trans-Hex-2-enoyl-[acp]. (3R)-3-Hydroxyhexanoyl-[acyl-carrier protein] <=> trans-Hex-2-enoyl-[acp] + H2O (R04954, EC 4.2.1.59). Catalysed by 3-hydroxyacyl-[acyl-carrier-protein] dehydratase: SAMD_37430.
8) trans-Hex-2-enoyl-[acp] <=> Hexanoyl-[acp]. Hexanoyl-[acp] + NAD+ <=> trans-Hex-2-enoyl-[acp] + NADH + H+ (R04955, EC 1.3.1.9). Catalysed by enoyl-[acyl-carrier protein] reductase I: SAMD_42880. Alternatively: Hexanoyl-[acp] + NADP+ <=> trans-Hex-2-enoyl-[acp] + NADPH + H+ (R04956, EC 1.3.1.10). Catalysed by enoyl-[acyl-carrier protein] reductase I: SAMD_42880.
9) Hexanoyl-[acp] + Malonyl-[acyl-carrier protein] <=> 3-Oxooctanoyl-[acp]. Hexanoyl-[acp] + Malonyl-[acyl-carrier protein] <=> 3-Oxooctanoyl-[acp] + CO2 + Acyl-carrier protein (R04957, EC 2.3.1.179). Catalysed by 3-oxoacyl-[acyl-carrier-protein] synthase II: SAMD_26410, SAMD_68330.
10) 3-Oxooctanoyl-[acp] <=> (3R)-3-Hydroxyoctanoyl-[acyl-carrier protein]. (3R)-3-Hydroxyoctanoyl-[acyl-carrier protein] + NADP+ <=> 3-Oxooctanoyl-[acp] + NADPH + H+ (R04536, EC 1.1.1.100). Catalysed by 3-oxoacyl-[acyl-carrier protein] reductase: SAMD_18950, SAMD_18980, SAMD_19190, SAMD_34400, SAMD_65710, fabG_2, SAMD_70030, SAMD_71760, SAMD_80810, SAMD_80880.
11) (3R)-3-Hydroxyoctanoyl-[acyl-carrier protein] <=> trans-Oct-2-enoyl-[acp]. (3R)-3-Hydroxyoctanoyl-[acyl-carrier protein] <=> trans-Oct-2-enoyl-[acp] + H2O (R04537, EC 4.2.1.59). Catalysed by 3-hydroxyacyl-[acyl-carrier-protein] dehydratase: SAMD_37430.
12) trans-Oct-2-enoyl-[acp] <=> Octanoyl-[acp]. Octanoyl-[acp] + NAD+ <=> trans-Oct-2-enoyl-[acp] + NADH + H+ (R04958, EC 1.3.1.9). Catalysed by enoyl-[acyl-carrier protein] reductase I: SAMD_42880. Alternatively: Octanoyl-[acp] + NADP+ <=> trans-Oct-2-enoyl-[acp] + NADPH + H+ (R04959, EC 1.3.1.10). Catalysed by enoyl-[acyl-carrier protein] reductase I: SAMD_42880.
13) Octanoyl-[acp] + Malonyl-[acyl-carrier protein] <=> 3-Oxodecanoyl-[acp]. Octanoyl-[acp] + Malonyl-[acyl-carrier protein] <=> 3-Oxodecanoyl-[acp] + CO2 + Acyl-carrier protein (R04960, EC 2.3.1.179). Catalysed by 3-oxoacyl-[acyl-carrier-protein] synthase II: SAMD_26410, SAMD_68330.
14) 3-Oxodecanoyl-[acp] <=> (3R)-3-Hydroxydecanoyl-[acyl-carrier protein]. (3R)-3-Hydroxydecanoyl-[acyl-carrier protein] + NADP+ <=> 3-Oxodecanoyl-[acp] + NADPH (R04534, EC 1.1.1.100). Catalysed by 3-oxoacyl-[acyl-carrier protein] reductase: SAMD_18950, SAMD_18980, SAMD_19190, SAMD_34400, SAMD_65710, fabG_2, SAMD_70030, SAMD_71760, SAMD_80810, SAMD_80880.
15) (3R)-3-Hydroxydecanoyl-[acyl-carrier protein] <=> trans-Dec-2-enoyl-[acp]. (3R)-3-Hydroxydecanoyl-[acyl-carrier protein] <=> trans-Dec-2-enoyl-[acp] + H2O (R04535, EC 4.2.1.59). Catalysed by 3-hydroxyacyl-[acyl-carrier-protein] dehydratase: SAMD_37430.
16) trans-Dec-2-enoyl-[acp] <=> Decanoyl-[acp]. Decanoyl-[acp] + NAD+ <=> trans-Dec-2-enoyl-[acp] + NADH + H+ (R04961, EC 1.3.1.9). Catalysed by enoyl-[acyl-carrier protein] reductase I: SAMD_42880. Alternatively: Decanoyl-[acp] + NADP+ <=> trans-Dec-2-enoyl-[acp] + NADPH + H+ (R04962, EC 1.3.1.10). Catalysed by enoyl-[acyl-carrier protein] reductase I: SAMD_42880.
17) Decanoyl-[acp] + Malonyl-[acyl-carrier protein] <=> 3-Oxododecanoyl-[acp]. Decanoyl-[acp] + Malonyl-[acyl-carrier protein] <=> 3-Oxododecanoyl-[acp] + CO2 + Acyl-carrier protein (R04963, EC 2.3.1.179). Catalysed by 3-oxoacyl-[acyl-carrier-protein] synthase II: SAMD_26410, SAMD_68330.
18) 3-Oxododecanoyl-[acp] <=> (3R)-3-Hydroxydodecanoyl-[acyl-carrier protein]. (3R)-3-Hydroxydodecanoyl-[acyl-carrier protein] + NADP+ <=> 3-Oxododecanoyl-[acp] + NADPH + H+ (R04964, EC 1.1.1.100). Catalysed by 3-oxoacyl-[acyl-carrier protein] reductase: SAMD_18950, SAMD_18980, SAMD_19190, SAMD_34400, SAMD_65710, fabG_2, SAMD_70030, SAMD_71760, SAMD_80810, SAMD_80880.
19) (3R)-3-Hydroxydodecanoyl-[acyl-carrier protein] <=> trans-Dodec-2-enoyl-[acp]. (3R)-3-Hydroxydodecanoyl-[acyl-carrier protein] <=> trans-Dodec-2-enoyl-[acp] + H2O (R04965, EC 4.2.1.59). Catalysed by 3-hydroxyacyl-[acyl-carrier-protein] dehydratase: SAMD_37430.
20) trans-Dodec-2-enoyl-[acp] <=> Dodecanoyl-[acyl-carrier protein]. Dodecanoyl-[acyl-carrier protein] + NAD+ <=> trans-Dodec-2-enoyl-[acp] + NADH + H+ (R04724, EC 1.3.1.9). Catalysed by enoyl-[acyl-carrier protein] reductase I: SAMD_42880. Alternatively: Dodecanoyl-[acyl-carrier protein] + NADP+ <=> trans-Dodec-2-enoyl-[acp] + NADPH + H+ (R04725, EC 1.3.1.10). Catalysed by enoyl-[acyl-carrier protein] reductase I: SAMD_42880.
21) Dodecanoyl-[acyl-carrier protein] + Malonyl-[acyl-carrier protein] <=> 3-Oxotetradecanoyl-[acp]. Dodecanoyl-[acyl-carrier protein] + Malonyl-[acyl-carrier protein] <=> 3-Oxotetradecanoyl-[acp] + CO2 + Acyl-carrier protein (R04726, EC 2.3.1.179). Catalysed by 3-oxoacyl-[acyl-carrier-protein] synthase II: SAMD_26410, SAMD_68330.
22) 3-Oxotetradecanoyl-[acp] <=> (3R)-3-Hydroxytetradecanoyl-[acyl-carrier protein]. (3R)-3-Hydroxytetradecanoyl-[acyl-carrier protein] + NADP+ <=> 3-Oxotetradecanoyl-[acp] + NADPH + H+ (R04566, EC 1.1.1.100). Catalysed by 3-oxoacyl-[acyl-carrier protein] reductase: SAMD_18950, SAMD_18980, SAMD_19190, SAMD_34400, SAMD_65710, fabG_2, SAMD_70030, SAMD_71760, SAMD_80810, SAMD_80880.
23) (3R)-3-Hydroxytetradecanoyl-[acyl-carrier protein] <=> trans-Tetradec-2-enoyl-[acp]. (3R)-3-Hydroxytetradecanoyl-[acyl-carrier protein] <=> trans-Tetradec-2-enoyl-[acp] + H2O (R04568, EC 4.2.1.59). Catalysed by 3-hydroxyacyl-[acyl-carrier-protein] dehydratase: SAMD_37430.
24) trans-Tetradec-2-enoyl-[acp] <=> Tetradecanoyl-[acp]. Tetradecanoyl-[acp] + NAD+ <=> trans-Tetradec-2-enoyl-[acp] + NADH + H+ (R04966, EC 1.3.1.9). Catalysed by enoyl-[acyl-carrier protein] reductase I: SAMD_42880. Alternatively: Tetradecanoyl-[acp] + NADP+ <=> trans-Tetradec-2-enoyl-[acp] + NADPH + H+ (R04967, EC 1.3.1.10). Catalysed by enoyl-[acyl-carrier protein] reductase I: SAMD_42880.
25) Tetradecanoyl-[acp] + Malonyl-[acyl-carrier protein] <=> 3-Oxohexadecanoyl-[acp]. Tetradecanoyl-[acp] + Malonyl-[acyl-carrier protein] <=> 3-Oxohexadecanoyl-[acp] + CO2 + Acyl-carrier protein (R04968, EC 2.3.1.179). Catalysed by 3-oxoacyl-[acyl-carrier-protein] synthase II: SAMD_26410, SAMD_68330.
26) 3-Oxohexadecanoyl-[acp] <=> (3R)-3-Hydroxypalmitoyl-[acyl-carrier protein]. (3R)-3-Hydroxypalmitoyl-[acyl-carrier protein] + NADP+ <=> 3-Oxohexadecanoyl-[acp] + NADPH + H+ (R04543, EC 1.1.1.100). Catalysed by 3-oxoacyl-[acyl-carrier protein] reductase: SAMD_18950, SAMD_18980, SAMD_19190, SAMD_34400, SAMD_65710, fabG_2, SAMD_70030, SAMD_71760, SAMD_80810, SAMD_80880.
27) (3R)-3-Hydroxypalmitoyl-[acyl-carrier protein] <=> trans-Hexadec-2-enoyl-[acp]. (3R)-3-Hydroxypalmitoyl-[acyl-carrier protein] <=> trans-Hexadec-2-enoyl-[acp] + H2O (R04544, EC 4.2.1.59). Catalysed by 3-hydroxyacyl-[acyl-carrier-protein] dehydratase: SAMD_37430.
28) trans-Hexadec-2-enoyl-[acp] <=> Hexadecanoyl-[acp]. Hexadecanoyl-[acp] + NAD+ <=> trans-Hexadec-2-enoyl-[acp] + NADH + H+ (R04969, EC 1.3.1.9). Catalysed by enoyl-[acyl-carrier protein] reductase I: SAMD_42880. Alternatively: Hexadecanoyl-[acp] + NADP+ <=> trans-Hexadec-2-enoyl-[acp] + NADPH + H+ (R04970, EC 1.3.1.10). Catalysed by enoyl-[acyl-carrier protein] reductase I: SAMD_42880.

Reductive pentose phosphate cycle (Calvin cycle) (module M00165, complete in this genome):
1) CO2 + D-Ribulose 1,5-bisphosphate <=> 3-Phospho-D-glycerate. D-Ribulose 1,5-bisphosphate + CO2 + H2O <=> 2 3-Phospho-D-glycerate (R00024, EC 4.1.1.39). Catalysed by ribulose-bisphosphate carboxylase large chain: SAMD_69020; ribulose-bisphosphate carboxylase small chain: SAMD_69000.
2) 3-Phospho-D-glycerate <=> 3-Phospho-D-glyceroyl phosphate. ATP + 3-Phospho-D-glycerate <=> ADP + 3-Phospho-D-glyceroyl phosphate (R01512, EC 2.7.2.3). Catalysed by phosphoglycerate kinase: pgk (SAMD_74660).
3) 3-Phospho-D-glyceroyl phosphate <=> D-Glyceraldehyde 3-phosphate. D-Glyceraldehyde 3-phosphate + Orthophosphate + NAD+ <=> 3-Phospho-D-glyceroyl phosphate + NADH + H+ (R01061, EC 1.2.1.12, 1.2.1.59). Catalysed by glyceraldehyde 3-phosphate dehydrogenase (phosphorylating): SAMD_36970; glyceraldehyde-3-phosphate dehydrogenase (NAD(P)+) (phosphorylating): gap2 (SAMD_22200). Alternatively: D-Glyceraldehyde 3-phosphate + Orthophosphate + NADP+ <=> 3-Phospho-D-glyceroyl phosphate + NADPH + H+ (R01063, EC 1.2.1.59). Catalysed by glyceraldehyde-3-phosphate dehydrogenase (NAD(P)+) (phosphorylating): gap2.
4) D-Glyceraldehyde 3-phosphate <=> Glycerone phosphate (R01015, EC 5.3.1.1). Catalysed by triosephosphate isomerase (TIM): tpiA (SAMD_42990).
5) D-Glyceraldehyde 3-phosphate + Glycerone phosphate <=> D-Fructose 1,6-bisphosphate. D-Fructose 1,6-bisphosphate <=> Glycerone phosphate + D-Glyceraldehyde 3-phosphate (R01068, EC 4.1.2.13). Catalysed by fructose-bisphosphate aldolase, class II: SAMD_01180; fructose-bisphosphate aldolase, class I: SAMD_55690, SAMD_75940, SAMD_76490.
6) D-Fructose 1,6-bisphosphate <=> D-Fructose 6-phosphate. D-Fructose 1,6-bisphosphate + H2O <=> D-Fructose 6-phosphate + Orthophosphate (R00762, EC 3.1.3.11). Catalysed by fructose-1,6-bisphosphatase I: SAMD_33910; fructose-1,6-bisphosphatase II / sedoheptulose-1,7-bisphosphatase: SAMD_24650.
7) D-Fructose 6-phosphate + D-Glyceraldehyde 3-phosphate <=> D-Erythrose 4-phosphate + D-Xylulose 5-phosphate (R01067, EC 2.2.1.1). Catalysed by transketolase: SAMD_68340, SAMD_75820.
8) D-Erythrose 4-phosphate + Glycerone phosphate <=> Sedoheptulose 1,7-bisphosphate. Sedoheptulose 1,7-bisphosphate <=> Glycerone phosphate + D-Erythrose 4-phosphate (R01829, EC 4.1.2.13). Catalysed by fructose-bisphosphate aldolase, class II: SAMD_01180; fructose-bisphosphate aldolase, class I: SAMD_55690, SAMD_75940, SAMD_76490.
9) From the product of step 7: D-Erythrose 4-phosphate + D-Fructose 6-phosphate <=> Sedoheptulose 7-phosphate + D-Glyceraldehyde 3-phosphate. Sedoheptulose 7-phosphate + D-Glyceraldehyde 3-phosphate <=> D-Erythrose 4-phosphate + D-Fructose 6-phosphate (R08575, EC 2.2.1.2). Catalysed by transaldolase: SAMD_05950, SAMD_33920, SAMD_36990, tal_1 (SAMD_62920); transaldolase / glucose-6-phosphate isomerase: tal_2 (SAMD_75830), tal_3 (SAMD_76430).
10) From the product of step 8: Sedoheptulose 1,7-bisphosphate <=> Sedoheptulose 7-phosphate. Sedoheptulose 1,7-bisphosphate + H2O <=> Sedoheptulose 7-phosphate + Orthophosphate (R01845, EC 3.1.3.11, 3.1.3.37). Catalysed by fructose-1,6-bisphosphatase II / sedoheptulose-1,7-bisphosphatase: SAMD_24650.
11) Sedoheptulose 7-phosphate + D-Glyceraldehyde 3-phosphate <=> D-Ribose 5-phosphate + D-Xylulose 5-phosphate (R01641, EC 2.2.1.1). Catalysed by transketolase: SAMD_68340, SAMD_75820.
12) D-Ribose 5-phosphate <=> D-Ribulose 5-phosphate (R01056, EC 5.3.1.6). Catalysed by ribose 5-phosphate isomerase A: SAMD_16130.
13) From the product of step 11: D-Xylulose 5-phosphate <=> D-Ribulose 5-phosphate. D-Ribulose 5-phosphate <=> D-Xylulose 5-phosphate (R01529, EC 5.1.3.1). Catalysed by ribulose-phosphate 3-epimerase: SAMD_17120, rpe (SAMD_75960), SAMD_75970.
14) D-Ribulose 5-phosphate <=> D-Ribulose 1,5-bisphosphate. ATP + D-Ribulose 5-phosphate <=> ADP + D-Ribulose 1,5-bisphosphate (R01523, EC 2.7.1.19). Catalysed by phosphoribulokinase: SAMD_17760, SAMD_28090.

De novo purine biosynthesis, PRPP + glutamine => IMP (module M00048, complete in this genome):
1) 5-Phospho-alpha-D-ribose 1-diphosphate + L-Glutamine <=> 5-Phosphoribosylamine. 5-Phosphoribosylamine + Diphosphate + L-Glutamate <=> L-Glutamine + 5-Phospho-alpha-D-ribose 1-diphosphate + H2O (R01072, EC 2.4.2.14). Catalysed by amidophosphoribosyltransferase: SAMD_12560.
2) 5-Phosphoribosylamine <=> 5'-Phosphoribosylglycinamide. ATP + 5-Phosphoribosylamine + Glycine <=> ADP + Orthophosphate + 5'-Phosphoribosylglycinamide (R04144, EC 6.3.4.13). Catalysed by phosphoribosylamine---glycine ligase: SAMD_57910.
3) 5'-Phosphoribosylglycinamide <=> 5'-Phosphoribosyl-N-formylglycinamide. 10-Formyltetrahydrofolate + 5'-Phosphoribosylglycinamide <=> Tetrahydrofolate + 5'-Phosphoribosyl-N-formylglycinamide (R04325, EC 2.1.2.2). Catalysed by phosphoribosylglycinamide formyltransferase 1: SAMD_05280. Alternatively: Formate + ATP + 5'-Phosphoribosylglycinamide <=> ADP + Orthophosphate + 5'-Phosphoribosyl-N-formylglycinamide (R06974, EC 6.3.1.21). Catalysed by phosphoribosylglycinamide formyltransferase 2: SAMD_06190.
4) 5'-Phosphoribosyl-N-formylglycinamide <=> 2-(Formamido)-N1-(5'-phosphoribosyl)acetamidine. ATP + 5'-Phosphoribosyl-N-formylglycinamide + L-Glutamine + H2O <=> ADP + Orthophosphate + 2-(Formamido)-N1-(5'-phosphoribosyl)acetamidine + L-Glutamate (R04463, EC 6.3.5.3). Catalysed by phosphoribosylformylglycinamidine synthase subunit PurS: SAMD_49740; phosphoribosylformylglycinamidine synthase subunit PurQ / glutaminase: SAMD_49750; phosphoribosylformylglycinamidine synthase subunit PurL: SAMD_12550.
5) 2-(Formamido)-N1-(5'-phosphoribosyl)acetamidine <=> Aminoimidazole ribotide. ATP + 2-(Formamido)-N1-(5'-phosphoribosyl)acetamidine <=> ADP + Orthophosphate + Aminoimidazole ribotide (R04208, EC 6.3.3.1). Catalysed by phosphoribosylformylglycinamidine cyclo-ligase: SAMD_38440.
6) Aminoimidazole ribotide <=> 5-Carboxyamino-1-(5-phospho-D-ribosyl)imidazole. ATP + Aminoimidazole ribotide + HCO3- <=> ADP + Orthophosphate + 5-Carboxyamino-1-(5-phospho-D-ribosyl)imidazole (R07404, EC 6.3.4.18). Catalysed by 5-(carboxyamino)imidazole ribonucleotide synthase: SAMD_16820.
7) 5-Carboxyamino-1-(5-phospho-D-ribosyl)imidazole <=> 1-(5-Phospho-D-ribosyl)-5-amino-4-imidazolecarboxylate (R07405, EC 5.4.99.18). Catalysed by 5-(carboxyamino)imidazole ribonucleotide mutase: SAMD_13580.
8) 1-(5-Phospho-D-ribosyl)-5-amino-4-imidazolecarboxylate <=> 1-(5'-Phosphoribosyl)-5-amino-4-(N-succinocarboxamide)-imidazole. ATP + 1-(5-Phospho-D-ribosyl)-5-amino-4-imidazolecarboxylate + L-Aspartate <=> ADP + Orthophosphate + 1-(5'-Phosphoribosyl)-5-amino-4-(N-succinocarboxamide)-imidazole (R04591, EC 6.3.2.6). Catalysed by phosphoribosylaminoimidazole-succinocarboxamide synthase: SAMD_37400.
9) 1-(5'-Phosphoribosyl)-5-amino-4-(N-succinocarboxamide)-imidazole <=> 1-(5'-Phosphoribosyl)-5-amino-4-imidazolecarboxamide. 1-(5'-Phosphoribosyl)-5-amino-4-(N-succinocarboxamide)-imidazole <=> Fumarate + 1-(5'-Phosphoribosyl)-5-amino-4-imidazolecarboxamide (R04559, EC 4.3.2.2). Catalysed by adenylosuccinate lyase: SAMD_75680.
10) 1-(5'-Phosphoribosyl)-5-amino-4-imidazolecarboxamide <=> 1-(5'-Phosphoribosyl)-5-formamido-4-imidazolecarboxamide. 10-Formyltetrahydrofolate + 1-(5'-Phosphoribosyl)-5-amino-4-imidazolecarboxamide <=> Tetrahydrofolate + 1-(5'-Phosphoribosyl)-5-formamido-4-imidazolecarboxamide (R04560, EC 2.1.2.3). Catalysed by phosphoribosylaminoimidazolecarboxamide formyltransferase / IMP cyclohydrolase: purH (SAMD_69820).
11) 1-(5'-Phosphoribosyl)-5-formamido-4-imidazolecarboxamide <=> IMP. IMP + H2O <=> 1-(5'-Phosphoribosyl)-5-formamido-4-imidazolecarboxamide (R01127, EC 3.5.4.10). Catalysed by phosphoribosylaminoimidazolecarboxamide formyltransferase / IMP cyclohydrolase: purH.

Pentose phosphate pathway (Pentose phosphate cycle) (module M00004, complete in this genome):
1) beta-D-Glucose 6-phosphate <=> D-Glucono-1,5-lactone 6-phosphate. beta-D-Glucose 6-phosphate + NADP+ <=> D-Glucono-1,5-lactone 6-phosphate + NADPH + H+ (R02736, EC 1.1.1.363, 1.1.1.49). Catalysed by glucose-6-phosphate 1-dehydrogenase: zwf_1 (SAMD_33930), zwf_2 (SAMD_75850), zwf_3 (SAMD_76450). Alternatively: beta-D-Glucose 6-phosphate + NAD+ <=> D-Glucono-1,5-lactone 6-phosphate + NADH + H+ (R10907, EC 1.1.1.363). Catalysed by glucose-6-phosphate 1-dehydrogenase: zwf_1, zwf_2, zwf_3.
2) D-Glucono-1,5-lactone 6-phosphate <=> 6-Phospho-D-gluconate. D-Glucono-1,5-lactone 6-phosphate + H2O <=> 6-Phospho-D-gluconate (R02035, EC 3.1.1.31). Catalysed by 6-phosphogluconolactonase: SAMD_10440, SAMD_75950, SAMD_76500.
3) 6-Phospho-D-gluconate <=> D-Ribulose 5-phosphate. 6-Phospho-D-gluconate + NADP+ <=> D-Ribulose 5-phosphate + CO2 + NADPH + H+ (R01528, EC 1.1.1.44). Catalysed by 6-phosphogluconate dehydrogenase: SAMD_52620, SAMD_75840, gnd (SAMD_76440). Alternatively: 6-Phospho-D-gluconate + NAD+ <=> D-Ribulose 5-phosphate + CO2 + NADH + H+ (R10221, EC 1.1.1.343). Catalysed by 6-phosphogluconate dehydrogenase: SAMD_52620, SAMD_75840, gnd.
4) D-Ribulose 5-phosphate <=> D-Xylulose 5-phosphate. Reaction R01529 (SAMD_17120, rpe, SAMD_75970), as in step 13 of module M00165.
5) From the product of step 3: D-Ribulose 5-phosphate <=> D-Ribose 5-phosphate. Reaction R01056 (SAMD_16130), as in step 12 of module M00165.
6) D-Ribose 5-phosphate + D-Xylulose 5-phosphate <=> Sedoheptulose 7-phosphate + D-Glyceraldehyde 3-phosphate. Reaction R01641 (SAMD_68340, SAMD_75820), as in step 11 of module M00165.
7) Sedoheptulose 7-phosphate + D-Glyceraldehyde 3-phosphate <=> D-Erythrose 4-phosphate + D-Fructose 6-phosphate. Reaction R08575 (SAMD_05950, SAMD_33920, SAMD_36990, tal_1, tal_2, tal_3), as in step 9 of module M00165.
8) D-Erythrose 4-phosphate + D-Xylulose 5-phosphate <=> D-Fructose 6-phosphate + D-Glyceraldehyde 3-phosphate. Reaction R01067 (SAMD_68340, SAMD_75820), as in step 7 of module M00165.
9) D-Fructose 6-phosphate <=> alpha-D-Glucose 6-phosphate. alpha-D-Glucose 6-phosphate <=> D-Fructose 6-phosphate (R13199, EC 5.3.1.9). Catalysed by glucose-6-phosphate isomerase: SAMD_24770; transaldolase / glucose-6-phosphate isomerase: tal_2, tal_3.
10) alpha-D-Glucose 6-phosphate <=> beta-D-Glucose 6-phosphate (R02739, EC 5.3.1.9). Catalysed by glucose-6-phosphate isomerase: SAMD_24770; transaldolase / glucose-6-phosphate isomerase: tal_2, tal_3.

Glycolysis (Embden-Meyerhof pathway), glucose => pyruvate (module M00001, complete in this genome):
1) alpha-D-Glucose <=> alpha-D-Glucose 6-phosphate. ATP + alpha-D-Glucose <=> ADP + alpha-D-Glucose 6-phosphate (R01786, EC 2.7.1.2). Catalysed by glucokinase: SAMD_15980; glucokinase: SAMD_12020, SAMD_52190. Alternatively: Polyphosphate + alpha-D-Glucose <=> Polyphosphate + alpha-D-Glucose 6-phosphate (R02189, EC 2.7.1.63). Catalysed by polyphosphate glucokinase: SAMD_67650.
2) alpha-D-Glucose 6-phosphate <=> D-Fructose 6-phosphate. Reaction R13199 (SAMD_24770, tal_2, tal_3), as in step 9 of module M00004.
3) D-Fructose 6-phosphate <=> D-Fructose 1,6-bisphosphate. ATP + D-Fructose 6-phosphate <=> ADP + D-Fructose 1,6-bisphosphate (R00756, EC 2.7.1.11). Catalysed by ATP-dependent phosphofructokinase / diphosphate-dependent phosphofructokinase: SAMD_04600.
4) D-Fructose 1,6-bisphosphate <=> Glycerone phosphate + D-Glyceraldehyde 3-phosphate. Reaction R01068 (SAMD_01180, SAMD_55690, SAMD_75940, SAMD_76490), as in step 5 of module M00165.
5) Glycerone phosphate <=> D-Glyceraldehyde 3-phosphate. Reaction R01015 (tpiA), as in step 4 of module M00165.
6) D-Glyceraldehyde 3-phosphate <=> 3-Phospho-D-glyceroyl phosphate. Reaction R01061 (SAMD_36970, gap2), as in step 3 of module M00165. Alternatively: Reaction R01063 (gap2), as in step 3 of module M00165.
7) 3-Phospho-D-glyceroyl phosphate <=> 3-Phospho-D-glycerate. Reaction R01512 (pgk), as in step 2 of module M00165.
8) 3-Phospho-D-glycerate <=> 2-Phospho-D-glycerate. 2-Phospho-D-glycerate <=> 3-Phospho-D-glycerate (R01518, EC 5.4.2.11, 5.4.2.12). Catalysed by 2,3-bisphosphoglycerate-dependent phosphoglycerate mutase: SAMD_11460, gpm_1 (SAMD_57260); 2,3-bisphosphoglycerate-independent phosphoglycerate mutase: SAMD_46960.
9) 2-Phospho-D-glycerate <=> Phosphoenolpyruvate. 2-Phospho-D-glycerate <=> Phosphoenolpyruvate + H2O (R00658, EC 4.2.1.11). Catalysed by enolase 1/2/3: SAMD_32670.
10) Phosphoenolpyruvate <=> Pyruvate. ATP + Pyruvate <=> ADP + Phosphoenolpyruvate (R00200, EC 2.7.1.40). Catalysed by pyruvate kinase: SAMD_17650.

Valine/isoleucine biosynthesis, pyruvate => valine / 2-oxobutanoate => isoleucine (module M00019, complete in this genome):
1) Pyruvate <=> (S)-2-Acetolactate. (S)-2-Acetolactate + CO2 <=> 2 Pyruvate (R00226, EC 2.2.1.6). Catalysed by acetolactate synthase I/II/III large subunit: SAMD_53030, SAMD_73490, SAMD_75760; acetolactate synthase I/III small subunit: SAMD_30680.
2) (S)-2-Acetolactate <=> 3-Hydroxy-3-methyl-2-oxobutanoic acid (R05071, EC 1.1.1.86). Catalysed by ketol-acid reductoisomerase: ilvC (SAMD_38490), SAMD_47410.
3) 3-Hydroxy-3-methyl-2-oxobutanoic acid => (R)-2,3-Dihydroxy-3-methylbutanoate. (R)-2,3-Dihydroxy-3-methylbutanoate + NADP+ <=> 3-Hydroxy-3-methyl-2-oxobutanoic acid + NADPH + H+ (R04440, EC 1.1.1.86). Catalysed by ketol-acid reductoisomerase: ilvC, SAMD_47410.
* Alternative to steps 2-3: (S)-2-Acetolactate => (R)-2,3-Dihydroxy-3-methylbutanoate. (R)-2,3-Dihydroxy-3-methylbutanoate + NADP+ <=> (S)-2-Acetolactate + NADPH + H+ (R04439, EC 1.1.1.86). Catalysed by ketol-acid reductoisomerase: ilvC, SAMD_47410.
4) (R)-2,3-Dihydroxy-3-methylbutanoate <=> 3-Methyl-2-oxobutanoic acid. (R)-2,3-Dihydroxy-3-methylbutanoate <=> 3-Methyl-2-oxobutanoic acid + H2O (R04441, EC 4.2.1.9). Catalysed by dihydroxy-acid dehydratase: SAMD_03220, SAMD_27250.
5) 3-Methyl-2-oxobutanoic acid <=> L-Valine. L-Valine + 2-Oxoglutarate <=> 3-Methyl-2-oxobutanoic acid + L-Glutamate (R01214, EC 2.6.1.42). Catalysed by branched-chain amino acid aminotransferase: ilvE (SAMD_00110).
6) New starting compound: 2-Oxobutanoate <=> (S)-2-Aceto-2-hydroxybutanoate. Pyruvate + 2-Oxobutanoate <=> (S)-2-Aceto-2-hydroxybutanoate + CO2 (R08648, EC 2.2.1.6). Catalysed by acetolactate synthase I/II/III large subunit: SAMD_53030, SAMD_73490, SAMD_75760; acetolactate synthase I/III small subunit: SAMD_30680.
7) (S)-2-Aceto-2-hydroxybutanoate <=> (R)-3-Hydroxy-3-methyl-2-oxopentanoate (R05069, EC 1.1.1.86). Catalysed by ketol-acid reductoisomerase: ilvC, SAMD_47410.
8) (R)-3-Hydroxy-3-methyl-2-oxopentanoate => (R)-2,3-Dihydroxy-3-methylpentanoate. (R)-2,3-Dihydroxy-3-methylpentanoate + NADP+ <=> (R)-3-Hydroxy-3-methyl-2-oxopentanoate + NADPH + H+ (R05068, EC 1.1.1.86). Catalysed by ketol-acid reductoisomerase: ilvC, SAMD_47410.
9) (R)-2,3-Dihydroxy-3-methylpentanoate <=> (S)-3-Methyl-2-oxopentanoic acid. (R)-2,3-Dihydroxy-3-methylpentanoate <=> (S)-3-Methyl-2-oxopentanoic acid + H2O (R05070, EC 4.2.1.9). Catalysed by dihydroxy-acid dehydratase: SAMD_03220, SAMD_27250.
10) (S)-3-Methyl-2-oxopentanoic acid <=> L-Isoleucine. L-Isoleucine + 2-Oxoglutarate <=> (S)-3-Methyl-2-oxopentanoic acid + L-Glutamate (R02199, EC 2.6.1.42). Catalysed by branched-chain amino acid aminotransferase: ilvE.

Heme biosynthesis, plants and bacteria, glutamate => heme (module M00121, complete in this genome):
1) L-Glutamate <=> L-Glutamyl-tRNA(Glu). tRNA(Glu) + L-Glutamate + ATP <=> L-Glutamyl-tRNA(Glu) + Diphosphate + AMP (R05578, EC 6.1.1.17). Catalysed by glutamyl-tRNA synthetase: SAMD_40250.
2) L-Glutamyl-tRNA(Glu) <=> (S)-4-Amino-5-oxopentanoate. L-Glutamyl-tRNA(Glu) + NADPH + H+ <=> (S)-4-Amino-5-oxopentanoate + tRNA(Glu) + NADP+ (R04109, EC 1.2.1.70). Catalysed by glutamyl-tRNA reductase: hemA_1 (SAMD_24660), hemA_2 (SAMD_73320).
3) (S)-4-Amino-5-oxopentanoate <=> 5-Aminolevulinate. 5-Aminolevulinate <=> (S)-4-Amino-5-oxopentanoate (R02272, EC 5.4.3.8). Catalysed by glutamate-1-semialdehyde 2,1-aminomutase: SAMD_51270, SAMD_73420.
4) 5-Aminolevulinate <=> Porphobilinogen. 2 5-Aminolevulinate <=> Porphobilinogen + 2 H2O (R00036, EC 4.2.1.24). Catalysed by porphobilinogen synthase: SAMD_31930, SAMD_73400.
5) Porphobilinogen <=> Hydroxymethylbilane. 4 Porphobilinogen + H2O <=> Hydroxymethylbilane + 4 Ammonia (R00084, EC 2.5.1.61). Catalysed by hydroxymethylbilane synthase: SAMD_02600, SAMD_73390.
6) Hydroxymethylbilane <=> Uroporphyrinogen III. Hydroxymethylbilane <=> Uroporphyrinogen III + H2O (R03165, EC 4.2.1.75). Catalysed by uroporphyrinogen-III synthase: SAMD_38660; uroporphyrinogen III methyltransferase / synthase: SAMD_20260.
7) Uroporphyrinogen III <=> Coproporphyrinogen III. Uroporphyrinogen III <=> Coproporphyrinogen III + 4 CO2 (R03197, EC 4.1.1.37). Catalysed by uroporphyrinogen decarboxylase: SAMD_11840, hemE (SAMD_73380).
8) Coproporphyrinogen III <=> Protoporphyrinogen IX. Coproporphyrinogen III + Oxygen <=> Protoporphyrinogen IX + 2 CO2 + 2 H2O (R03220, EC 1.3.3.3). Catalysed by coproporphyrinogen III oxidase: SAMD_26170, hemF (SAMD_73290), SAMD_73410. Alternatively: Coproporphyrinogen III + 2 S-Adenosyl-L-methionine <=> Protoporphyrinogen IX + 2 CO2 + 2 L-Methionine + 2 5'-Deoxyadenosine (R06895, EC 1.3.98.3). Catalysed by oxygen-independent coproporphyrinogen III oxidase: SAMD_00690.
9) Protoporphyrinogen IX <=> Protoporphyrin. Protoporphyrinogen IX + 3 Acceptor <=> Protoporphyrin + 3 Reduced acceptor (R12605, EC 1.3.99.-). Catalysed by protoporphyrinogen IX oxidase: SAMD_19330.
10) Protoporphyrin <=> Heme. Protoporphyrin + Fe2+ <=> Heme + 2 H+ (R00310, EC 4.98.1.1). Catalysed by protoporphyrin/coproporphyrin ferrochelatase: SAMD_00250, SAMD_73460.

Lycopene biosynthesis, geranylgeranyl-PP => lycopene (module M00097, complete in this genome):
1) Geranylgeranyl diphosphate <=> Prephytoene diphosphate. 2 Geranylgeranyl diphosphate <=> Diphosphate + Prephytoene diphosphate (R02065, EC 2.5.1.32). Catalysed by 15-cis-phytoene synthase: pys (SAMD_26560), SAMD_39510.
2) Prephytoene diphosphate <=> 15-cis-Phytoene. Prephytoene diphosphate <=> Diphosphate + 15-cis-Phytoene (R04218, EC 2.5.1.32). Catalysed by 15-cis-phytoene synthase: pys, SAMD_39510.
3) 15-cis-Phytoene <=> 15,9'-dicis-Phytofluene. 15-cis-Phytoene + Plastoquinone <=> 15,9'-dicis-Phytofluene + Plastoquinol (R09653, EC 1.3.5.5). Catalysed by 15-cis-phytoene desaturase: SAMD_39500.
4) 15,9'-dicis-Phytofluene <=> 9,15,9'-tricis-zeta-Carotene. 15,9'-dicis-Phytofluene + Plastoquinone <=> 9,15,9'-tricis-zeta-Carotene + Plastoquinol (R09654, EC 1.3.5.5). Catalysed by 15-cis-phytoene desaturase: SAMD_39500.
5) 9,15,9'-tricis-zeta-Carotene <=> 9,9'-dicis-zeta-Carotene (R09655, EC 5.2.1.12). Catalysed by zeta-carotene isomerase: SAMD_34680.
6) 9,9'-dicis-zeta-Carotene <=> 7,9,9'-tricis-Neurosporene. 9,9'-dicis-zeta-Carotene + Quinone <=> 7,9,9'-tricis-Neurosporene + Hydroquinone (R09656, EC 1.3.5.6). Catalysed by zeta-carotene desaturase: SAMD_16570.
7) 7,9,9'-tricis-Neurosporene <=> 7,9,7',9'-tetracis-Lycopene. 7,9,9'-tricis-Neurosporene + Quinone <=> 7,9,7',9'-tetracis-Lycopene + Hydroquinone (R09658, EC 1.3.5.6). Catalysed by zeta-carotene desaturase: SAMD_16570.
8) 7,9,7',9'-tetracis-Lycopene <=> Lycopene (R07512, EC 5.2.1.13). Catalysed by prolycopene isomerase: SAMD_06290.
9) From the product of step 2: 15-cis-Phytoene <=> all-trans-Phytofluene. Reaction R09692. No gene is listed for this step.
10) all-trans-Phytofluene <=> all-trans-zeta-Carotene. all-trans-Phytofluene + Acceptor <=> all-trans-zeta-Carotene + Reduced acceptor (R04787, EC 1.3.5.5). Catalysed by 15-cis-phytoene desaturase: SAMD_39500.
11) all-trans-zeta-Carotene <=> all-trans-Neurosporene. all-trans-zeta-Carotene + Reduced acceptor + Oxygen <=> all-trans-Neurosporene + 2 H2O + Acceptor (R04798, EC 1.3.5.6). Catalysed by zeta-carotene desaturase: SAMD_16570.
12) all-trans-Neurosporene <=> Lycopene. all-trans-Neurosporene + Reduced acceptor + Oxygen <=> Lycopene + Acceptor + 2 H2O (R04800, EC 1.3.5.6). Catalysed by zeta-carotene desaturase: SAMD_16570.

Phylloquinone biosynthesis, chorismate (+ phytyl-PP) => phylloquinol (module M00932, complete in this genome):
1) Chorismate <=> Isochorismate (R01717, EC 5.4.4.2). Catalysed by menaquinone-specific isochorismate synthase: SAMD_15040.
2) Isochorismate <=> 2-Succinyl-5-enolpyruvyl-6-hydroxy-3-cyclohexene-1-carboxylate. Isochorismate + 2-Oxoglutarate <=> 2-Succinyl-5-enolpyruvyl-6-hydroxy-3-cyclohexene-1-carboxylate + CO2 (R08165, EC 2.2.1.9). Catalysed by 2-succinyl-5-enolpyruvyl-6-hydroxy-3-cyclohexene-1-carboxylate synthase: SAMD_04460.
3) 2-Succinyl-5-enolpyruvyl-6-hydroxy-3-cyclohexene-1-carboxylate <=> (1R,6R)-6-Hydroxy-2-succinylcyclohexa-2,4-diene-1-carboxylate. 2-Succinyl-5-enolpyruvyl-6-hydroxy-3-cyclohexene-1-carboxylate <=> (1R,6R)-6-Hydroxy-2-succinylcyclohexa-2,4-diene-1-carboxylate + Pyruvate (R08166, EC 4.2.99.20). Catalysed by 2-succinyl-6-hydroxy-2,4-cyclohexadiene-1-carboxylate synthase: SAMD_16950.
4) (1R,6R)-6-Hydroxy-2-succinylcyclohexa-2,4-diene-1-carboxylate <=> 2-Succinylbenzoate. 2-Succinylbenzoate + H2O <=> (1R,6R)-6-Hydroxy-2-succinylcyclohexa-2,4-diene-1-carboxylate (R04031, EC 4.2.1.113). Catalysed by o-succinylbenzoate synthase: SAMD_15060.
5) 2-Succinylbenzoate <=> 2-Succinylbenzoyl-CoA. ATP + 2-Succinylbenzoate + CoA <=> AMP + Diphosphate + 2-Succinylbenzoyl-CoA (R04030, EC 6.2.1.26). Catalysed by o-succinylbenzoate---CoA ligase: SAMD_15070.
6) 2-Succinylbenzoyl-CoA <=> 1,4-Dihydroxy-2-naphthoyl-CoA. 2-Succinylbenzoyl-CoA <=> 1,4-Dihydroxy-2-naphthoyl-CoA + H2O (R07263, EC 4.1.3.36). Catalysed by naphthoate synthase: menB (SAMD_22290).
7) 1,4-Dihydroxy-2-naphthoyl-CoA <=> 1,4-Dihydroxy-2-naphthoate. 1,4-Dihydroxy-2-naphthoyl-CoA + H2O <=> 1,4-Dihydroxy-2-naphthoate + CoA (R07262, EC 3.1.2.28). Catalysed by 1,4-dihydroxy-2-naphthoyl-CoA hydrolase: SAMD_15080.
8) 1,4-Dihydroxy-2-naphthoate <=> 2-Carboxy-1,4-naphthoquinone. Reaction R12254. No gene is listed for this step.
9) 2-Carboxy-1,4-naphthoquinone + Phytyl diphosphate <=> 2-Phytyl-1,4-naphthoquinone. Phytyl diphosphate + 2-Carboxy-1,4-naphthoquinone <=> 2-Phytyl-1,4-naphthoquinone + Diphosphate + CO2 (R12255, EC 2.5.1.130). Catalysed by 2-carboxy-1,4-naphthoquinone phytyltransferase: SAMD_15050.
10) 2-Phytyl-1,4-naphthoquinone <=> Demethylphylloquinol. 2-Phytyl-1,4-naphthoquinone + NADPH + H+ <=> Demethylphylloquinol + NADP+ (R11061, EC 1.6.5.12). Catalysed by demethylphylloquinone reductase: SAMD_01460.
11) Demethylphylloquinol <=> Phylloquinol. Demethylphylloquinol + S-Adenosyl-L-methionine <=> Phylloquinol + S-Adenosyl-L-homocysteine (R04994, EC 2.1.1.329). Catalysed by demethylphylloquinol methyltransferase: SAMD_08080.

C5 isoprenoid biosynthesis, non-mevalonate pathway (module M00096, complete in this genome):
1) D-Glyceraldehyde 3-phosphate + Pyruvate <=> 1-Deoxy-D-xylulose 5-phosphate. Pyruvate + D-Glyceraldehyde 3-phosphate <=> 1-Deoxy-D-xylulose 5-phosphate + CO2 (R05636, EC 2.2.1.7). Catalysed by 1-deoxy-D-xylulose-5-phosphate synthase: SAMD_16160.
2) 1-Deoxy-D-xylulose 5-phosphate <=> 2-C-Methyl-D-erythritol 4-phosphate. 2-C-Methyl-D-erythritol 4-phosphate + NADP+ <=> 1-Deoxy-D-xylulose 5-phosphate + NADPH + H+ (R05688, EC 1.1.1.267). Catalysed by 1-deoxy-D-xylulose-5-phosphate reductoisomerase: SAMD_23980.
3) 2-C-Methyl-D-erythritol 4-phosphate <=> 4-(Cytidine 5'-diphospho)-2-C-methyl-D-erythritol. 2-C-Methyl-D-erythritol 4-phosphate + CTP <=> 4-(Cytidine 5'-diphospho)-2-C-methyl-D-erythritol + Diphosphate (R05633, EC 2.7.7.60). Catalysed by 2-C-methyl-D-erythritol 4-phosphate cytidylyltransferase: SAMD_32950.
4) 4-(Cytidine 5'-diphospho)-2-C-methyl-D-erythritol <=> 2-Phospho-4-(cytidine 5'-diphospho)-2-C-methyl-D-erythritol. 4-(Cytidine 5'-diphospho)-2-C-methyl-D-erythritol + ATP <=> 2-Phospho-4-(cytidine 5'-diphospho)-2-C-methyl-D-erythritol + ADP (R05634, EC 2.7.1.148). Catalysed by 4-diphosphocytidyl-2-C-methyl-D-erythritol kinase: SAMD_64050.
5) 2-Phospho-4-(cytidine 5'-diphospho)-2-C-methyl-D-erythritol <=> 2-C-Methyl-D-erythritol 2,4-cyclodiphosphate. 2-Phospho-4-(cytidine 5'-diphospho)-2-C-methyl-D-erythritol <=> 2-C-Methyl-D-erythritol 2,4-cyclodiphosphate + CMP (R05637, EC 4.6.1.12). Catalysed by 2-C-methyl-D-erythritol 2,4-cyclodiphosphate synthase: SAMD_22930.
